Pathway: Metabolic pathways - Mycolicibacterium psychrotolerans (part 6 of 9)
KEGG pathway mpsc01100
Organism: Mycolicibacterium psychrotolerans (Prokaryotes > Bacteria > Actinomycetota > Mycolicibacterium)
The steps and any description are KEGG's general ones. This genome's genes are matched to them by orthology.

Further reactions:
* D-Ribulose 5-phosphate <=> L-3,4-Dihydroxybutan-2-one 4-phosphate. D-Ribulose 5-phosphate <=> L-3,4-Dihydroxybutan-2-one 4-phosphate + Formate (R07281, EC 4.1.99.12). Catalysed by 3,4-dihydroxy 2-butanone 4-phosphate synthase / GTP cyclohydrolase II: ribBA.
* 6,7-Dimethyl-8-(D-ribityl)lumazine <=> Riboflavin. 2 6,7-Dimethyl-8-(D-ribityl)lumazine <=> Riboflavin + 5-Amino-6-(1-D-ribitylamino)uracil (R00066, EC 2.5.1.9). Catalysed by riboflavin synthase: ribE (MPSYJ_39930).
* Riboflavin <=> FMN. ATP + Riboflavin <=> ADP + FMN (R00549, EC 2.7.1.26). Catalysed by riboflavin kinase / FMN adenylyltransferase: ribF (MPSYJ_43460).
* FMN <=> FAD. ATP + FMN <=> Diphosphate + FAD (R00161, EC 2.7.7.2). Catalysed by riboflavin kinase / FMN adenylyltransferase: ribF.
* 2-Methoxy-6-all-trans-polyprenyl-1,4-benzoquinol <=> 5-Methoxy-2-methyl-3-(all-trans-polyprenyl)benzene-1,4-diol. S-Adenosyl-L-methionine + 2-Methoxy-6-all-trans-polyprenyl-1,4-benzoquinol <=> S-Adenosyl-L-homocysteine + 5-Methoxy-2-methyl-3-(all-trans-polyprenyl)benzene-1,4-diol (R09737, EC 2.1.1.201). Catalysed by demethylmenaquinone methyltransferase / 2-methoxy-6-polyprenyl-1,4-benzoquinol methylase: menG.
* UDP-glucose <=> UDP-glucuronate. UDP-glucose + H2O + 2 NAD+ <=> UDP-glucuronate + 2 NADH + 2 H+ (R00286, EC 1.1.1.22). Catalysed by UDPglucose 6-dehydrogenase: MPSYJ_04830, ugd (MPSYJ_37130).
* Xylitol <=> D-Xylulose. Xylitol + NAD+ <=> D-Xylulose + NADH + H+ (R01896, EC 1.1.1.14). Catalysed by L-iditol 2-dehydrogenase: MPSYJ_10820, MPSYJ_10880, MPSYJ_13460.
* D-Xylulose <=> D-Xylulose 5-phosphate. ATP + D-Xylulose <=> ADP + D-Xylulose 5-phosphate (R01639, EC 2.7.1.17). Catalysed by xylulokinase: xylB (MPSYJ_33130), MPSYJ_33150, MPSYJ_40590.
* 2-(1,2-Epoxy-1,2-dihydrophenyl)acetyl-CoA <=> 2-Oxepin-2(3H)-ylideneacetyl-CoA (R09837, EC 5.3.3.18). Catalysed by 2-(1,2-epoxy-1,2-dihydrophenyl)acetyl-CoA isomerase: MPSYJ_30600.
* 3-Oxo-5,6-dehydrosuberyl-CoA <=> 5-Carboxy-2-pentenoyl-CoA. 3-Oxo-5,6-dehydrosuberyl-CoA + CoA <=> 5-Carboxy-2-pentenoyl-CoA + Acetyl-CoA (R09839, EC 2.3.1.223). Catalysed by 2-(1,2-epoxy-1,2-dihydrophenyl)acetyl-CoA isomerase: MPSYJ_30600.
* 5-Carboxy-2-pentenoyl-CoA <=> (3S)-3-Hydroxyadipyl-CoA. 5-Carboxy-2-pentenoyl-CoA + H2O <=> (3S)-3-Hydroxyadipyl-CoA (R06942, EC 4.2.1.17). Catalysed by enoyl-CoA hydratase: MPSYJ_21720, MPSYJ_27270, echA12, echA17; 3-hydroxyacyl-CoA dehydrogenase / enoyl-CoA hydratase / 3-hydroxybutyryl-CoA epimerase: MPSYJ_18030.
* (3S)-3-Hydroxyadipyl-CoA <=> 3-Oxoadipyl-CoA. (3S)-3-Hydroxyadipyl-CoA + NAD+ <=> 3-Oxoadipyl-CoA + NADH + H+ (R06941, EC 1.1.1.157, 1.1.1.35). Catalysed by 3-hydroxybutyryl-CoA dehydrogenase: fadB2 (MPSYJ_02740); 3-hydroxyacyl-CoA dehydrogenase / enoyl-CoA hydratase / 3-hydroxybutyryl-CoA epimerase: MPSYJ_18030.
* 3-Oxoadipyl-CoA <=> Succinyl-CoA. Succinyl-CoA + Acetyl-CoA <=> CoA + 3-Oxoadipyl-CoA (R00829, EC 2.3.1.16). Catalysed by acetyl-CoA acyltransferase: ltp1_1, ltp1_2, MPSYJ_22580, MPSYJ_26160, MPSYJ_40670, MPSYJ_46380.
* Pyruvate <=> L-Alanine. L-Alanine + 2-Oxoglutarate <=> Pyruvate + L-Glutamate (R00258, EC 2.6.1.2). Catalysed by alanine-synthesizing transaminase: MPSYJ_04740.
* 5,10-Methylenetetrahydromethanopterin <=> 5-Methyl-5,6,7,8-tetrahydromethanopterin. 5,10-Methylenetetrahydromethanopterin + Reduced coenzyme F420 <=> 5-Methyl-5,6,7,8-tetrahydromethanopterin + Coenzyme F420 (R04464, EC 1.5.98.2). Catalysed by 5,10-methylenetetrahydromethanopterin reductase: MPSYJ_06270.
* (6Z,9Z,12Z,15Z,18Z,21Z)-Tetracosahexaenoyl-CoA => (2E,6Z,9Z,12Z,15Z,18Z,21Z)-Tetracosaheptaenoyl-CoA. (6Z,9Z,12Z,15Z,18Z,21Z)-Tetracosahexaenoyl-CoA + Oxygen <=> (2E,6Z,9Z,12Z,15Z,18Z,21Z)-Tetracosaheptaenoyl-CoA + Hydrogen peroxide (R07934, EC 1.3.3.6). Catalysed by acyl-CoA oxidase: MPSYJ_29600.
* (6Z,9Z,12Z,15Z,18Z)-Tetracosapentaenoyl-CoA => (2E,6Z,9Z,12Z,15Z,18Z)-Tetracosahexaenoyl-CoA. (6Z,9Z,12Z,15Z,18Z)-Tetracosapentaenoyl-CoA + Oxygen <=> (2E,6Z,9Z,12Z,15Z,18Z)-Tetracosahexaenoyl-CoA + Hydrogen peroxide (R07950, EC 1.3.3.6). Catalysed by acyl-CoA oxidase: MPSYJ_29600.
* Anthraniloyl-CoA <=> 2-Methylquinolin-4-ol. Anthraniloyl-CoA + 2 Malonyl-CoA <=> 2-Methylquinolin-4-ol + 3 CO2 + 3 CoA (R12049, EC 2.3.1.-). Catalysed by acyl carrier protein: MPSYJ_18890, MPSYJ_30200, MPSYJ_53070.
* Indoleglycerol phosphate <=> Indole. Indoleglycerol phosphate <=> Indole + D-Glyceraldehyde 3-phosphate (R02340, EC 4.2.1.20). Catalysed by tryptophan synthase alpha chain: trpA; tryptophan synthase beta chain: trpB.
* Acetate <=> Acetyl-CoA. ATP + Acetate + CoA <=> AMP + Diphosphate + Acetyl-CoA (R00235, EC 6.2.1.1). Catalysed by acetyl-CoA synthetase: MPSYJ_14880, MPSYJ_18580, acsA (MPSYJ_53110).
* 2-Amino-3-carboxymuconate semialdehyde <=> 2-Aminomuconate semialdehyde. 2-Amino-3-carboxymuconate semialdehyde <=> 2-Aminomuconate semialdehyde + CO2 (R04323, EC 4.1.1.45). Catalysed by aminocarboxymuconate-semialdehyde decarboxylase: MPSYJ_11160.
* 2-Oxo-3-hydroxy-4-phosphobutanoate <=> O-Phospho-4-hydroxy-L-threonine. O-Phospho-4-hydroxy-L-threonine + 2-Oxoglutarate <=> 2-Oxo-3-hydroxy-4-phosphobutanoate + L-Glutamate (R05085, EC 2.6.1.52). Catalysed by phosphoserine aminotransferase: serC.
* Pyridoxine phosphate <=> Pyridoxal phosphate. Pyridoxine phosphate + Oxygen <=> Hydrogen peroxide + Pyridoxal phosphate (R00278, EC 1.4.3.5). Catalysed by pyridoxamine 5'-phosphate oxidase: pdxH (MPSYJ_18400).
* 2-Dehydro-3-deoxy-6-phospho-D-gluconate <=> D-Glyceraldehyde 3-phosphate + Pyruvate (R05605, EC 4.1.2.14). Catalysed by 2-dehydro-3-deoxyphosphogluconate aldolase / (4S)-4-hydroxy-2-oxoglutarate aldolase: eda (MPSYJ_19630).
* Thiamin monophosphate <=> Thiamine. Thiamin monophosphate + H2O <=> Thiamine + Orthophosphate (R02135, EC 3.1.3.100). Catalysed by ribosome biogenesis GTPase / thiamine phosphate phosphatase: MPSYJ_49330.
* 2-trans,6-trans-Farnesal <=> Farnesoic acid. 2-trans,6-trans-Farnesal + NAD+ + H2O <=> Farnesoic acid + NADH + H+ (R08146, EC 1.2.1.3). Catalysed by aldehyde dehydrogenase (NAD+): MPSYJ_06460, MPSYJ_07710, MPSYJ_17040, MPSYJ_19090, MPSYJ_26520, MPSYJ_33960.
* 3-Ureidopropionate <=> beta-Alanine. 3-Ureidopropionate + H2O <=> beta-Alanine + CO2 + Ammonia (R00905, EC 3.5.1.6). Catalysed by beta-ureidopropionase / N-carbamoyl-L-amino-acid hydrolase: MPSYJ_54290.
* (R)-3-Ureidoisobutyrate <=> (R)-3-Amino-2-methylpropanoate. (R)-3-Ureidoisobutyrate + H2O <=> (R)-3-Amino-2-methylpropanoate + CO2 + Ammonia (R04666, EC 3.5.1.6). Catalysed by beta-ureidopropionase / N-carbamoyl-L-amino-acid hydrolase: MPSYJ_54290.
* 5-Hydroxy-2-oxo-4-ureido-2,5-dihydro-1H-imidazole-5-carboxylate <=> (S)-Allantoin. 5-Hydroxy-2-oxo-4-ureido-2,5-dihydro-1H-imidazole-5-carboxylate <=> (S)-Allantoin + CO2 (R06604, EC 4.1.1.97). Catalysed by 2-oxo-4-hydroxy-4-carboxy-5-ureidoimidazoline decarboxylase: MPSYJ_15160.
* (S)-Allantoin <=> Allantoate. (S)-Allantoin + H2O <=> Allantoate (R02425, EC 3.5.2.5). Catalysed by allantoinase: allB (MPSYJ_33890).
* L-Threonine <=> 2-Oxobutanoate. L-Threonine <=> 2-Oxobutanoate + Ammonia (R00996, EC 4.3.1.19). Catalysed by threonine dehydratase: MPSYJ_35360, ilvA.
* (2R)-3-Sulfolactate <=> 3-Sulfopyruvate. (2R)-3-Sulfolactate + NAD+ <=> 3-Sulfopyruvate + NADH + H+ (R07136, EC 1.1.1.37). Catalysed by malate dehydrogenase: mdh.
* Homogentisate <=> 4-Maleylacetoacetate. Homogentisate + Oxygen <=> 4-Maleylacetoacetate (R02519, EC 1.13.11.5). Catalysed by homogentisate 1,2-dioxygenase: hmgA (MPSYJ_47440).
* Propanoyl-CoA <=> Propenoyl-CoA. Propanoyl-CoA + Oxygen <=> Propenoyl-CoA + Hydrogen peroxide (R12356, EC 1.3.3.6). Catalysed by acyl-CoA oxidase: MPSYJ_29600.
* 3-Oxopropanoate <=> Acetyl-CoA. 3-Oxopropanoate + CoA + NAD+ <=> Acetyl-CoA + CO2 + NADH + H+ (R00705, EC 1.2.1.18, 1.2.1.27). Catalysed by malonate-semialdehyde dehydrogenase (acetylating) / methylmalonate-semialdehyde dehydrogenase: MPSYJ_28000, mmsA_1 (MPSYJ_46600), mmsA_2 (MPSYJ_53310).
* 3-Oxopropanoate <=> Acetyl-CoA. 3-Oxopropanoate + CoA + NADP+ <=> Acetyl-CoA + CO2 + NADPH + H+ (R00706, EC 1.2.1.18). Catalysed by malonate-semialdehyde dehydrogenase (acetylating) / methylmalonate-semialdehyde dehydrogenase: MPSYJ_28000, mmsA_1, mmsA_2.
* 2-Hydroxycyclohexane-1-carbonyl-CoA <=> 2-Oxocyclohexane-1-carbonyl-CoA. 2-Hydroxycyclohexane-1-carbonyl-CoA + NAD+ <=> 2-Oxocyclohexane-1-carbonyl-CoA + NADH + H+ (R05582, EC 1.1.1.-). Catalysed by 2-hydroxycyclohexanecarboxyl-CoA dehydrogenase: MPSYJ_26510.
* Acetoacetate <=> (R)-3-Hydroxybutanoate. (R)-3-Hydroxybutanoate + NAD+ <=> Acetoacetate + NADH + H+ (R01361, EC 1.1.1.30). Catalysed by 3-hydroxybutyrate dehydrogenase: MPSYJ_15840.
* 3-Aminopropanal <=> beta-Alanine. 3-Aminopropanal + NAD+ + H2O <=> beta-Alanine + NADH + H+ (R00904, EC 1.2.1.3). Catalysed by aldehyde dehydrogenase (NAD+): MPSYJ_06460, MPSYJ_07710, MPSYJ_17040, MPSYJ_19090, MPSYJ_26520, MPSYJ_33960.
* 8-Amino-7-(carboxyamino)nonanoate <=> Dethiobiotin. 8-Amino-7-(carboxyamino)nonanoate + ATP <=> Dethiobiotin + ADP + Orthophosphate (R12934, EC 6.3.3.3). Catalysed by dethiobiotin synthetase: bioD.
* 1D-myo-Inositol 3-phosphate <=> myo-Inositol. 1D-myo-Inositol 3-phosphate + H2O <=> myo-Inositol + Orthophosphate (R01187, EC 3.1.3.25). Catalysed by myo-inositol-1(or 4)-monophosphatase: impA (MPSYJ_38830), MPSYJ_42200.
* D-Galactose <=> alpha-D-Galactose (R10619, EC 5.1.3.3). Catalysed by aldose 1-epimerase: MPSYJ_04550.
* sn-Glycerol 3-phosphate <=> 1-Acyl-sn-glycerol 3-phosphate. sn-Glycerol 3-phosphate + Acyl-CoA <=> 1-Acyl-sn-glycerol 3-phosphate + CoA (R00851, EC 2.3.1.15). Catalysed by glycerol-3-phosphate O-acyltransferase: MPSYJ_27480.
* 1-Acyl-sn-glycerol 3-phosphate <=> Phosphatidate. Phosphatidate + CoA <=> 1-Acyl-sn-glycerol 3-phosphate + Acyl-CoA (R02241, EC 2.3.1.51). Catalysed by 1-acyl-sn-glycerol-3-phosphate acyltransferase: MPSYJ_31160.
* 1,2-Diacyl-sn-glycerol <=> Triacylglycerol. Triacylglycerol + CoA <=> 1,2-Diacyl-sn-glycerol + Acyl-CoA (R02251, EC 2.3.1.20). Catalysed by wax synthase / diacylglycerol O-acyltransferase: MPSYJ_00880, MPSYJ_05140, MPSYJ_06550, MPSYJ_11040, MPSYJ_21450, MPSYJ_26000, MPSYJ_27460, MPSYJ_30620, MPSYJ_33670, MPSYJ_44130, MPSYJ_48260, MPSYJ_49400, MPSYJ_52920; diacylglycerol O-acyltransferase / trehalose O-mycolyltransferase / mycolyltransferase Ag85: fbpB_1, fbpC, MPSYJ_35870, fbpB_2, MPSYJ_54820.
* 2,5-Dioxopentanoate <=> 2-Oxoglutarate. 2,5-Dioxopentanoate + NADP+ + H2O <=> 2-Oxoglutarate + NADPH + H+ (R00264, EC 1.2.1.26, 1.2.1.3). Catalysed by aldehyde dehydrogenase (NAD+): MPSYJ_06460, MPSYJ_07710, MPSYJ_17040, MPSYJ_19090, MPSYJ_26520, MPSYJ_33960; 2,5-dioxopentanoate dehydrogenase: MPSYJ_01080.
* Sedoheptulose 7-phosphate <=> D-glycero-alpha-D-manno-Heptose 7-phosphate (R09769, EC 5.3.1.28). Catalysed by D-sedoheptulose 7-phosphate isomerase: gmhA.
* delta-Carotene <=> alpha-Carotene (R06962, EC 5.5.1.19). Catalysed by lycopene beta-cyclase: MPSYJ_34630.
* 3-(Methylthio)propanoate <=> 3-(Methylthio)propanoyl-CoA. ATP + 3-(Methylthio)propanoate + CoA <=> AMP + Diphosphate + 3-(Methylthio)propanoyl-CoA (R10820, EC 6.2.1.44). Catalysed by 3-(methylthio)propionyl---CoA ligase: MPSYJ_16940.
* L-Arogenate <=> L-Phenylalanine. L-Arogenate <=> L-Phenylalanine + H2O + CO2 (R00691, EC 4.2.1.51). Catalysed by prephenate dehydratase: pheA.
* L-Glutamate 5-semialdehyde <=> L-Glutamate. L-Glutamate 5-semialdehyde + NADP+ + H2O <=> L-Glutamate + NADPH + H+ (R13148, EC 1.2.1.88). Catalysed by 1-pyrroline-5-carboxylate dehydrogenase: pruA (MPSYJ_23370).
* O-Acetyl-L-serine + Hydrogen sulfide <=> L-Cysteine. O-Acetyl-L-serine + Hydrogen sulfide <=> L-Cysteine + Acetate (R00897, EC 2.5.1.47). Catalysed by cysteine synthase: MPSYJ_14700.
* L-Ornithine <=> Putrescine. L-Ornithine <=> Putrescine + CO2 (R00670, EC 4.1.1.17). Catalysed by ornithine decarboxylase: MPSYJ_19870.
* Nitrite <=> Ammonia. Ammonia + 3 NADP+ + 2 H2O <=> Nitrite + 3 NADPH + 3 H+ (R00789, EC 1.7.1.4). Catalysed by nitrite reductase [NAD(P)H] small subunit: MPSYJ_31600; nitrite reductase [NAD(P)H] large subunit: MPSYJ_31620.
* Hexadecanoic acid <=> Palmitoyl-CoA. ATP + Hexadecanoic acid + CoA <=> AMP + Palmitoyl-CoA + Diphosphate (R01280, EC 6.2.1.3). Catalysed by long-chain-fatty-acid---CoA ligase: MPSYJ_18080, MPSYJ_25640, MPSYJ_31110, MPSYJ_51390.
* Ubiquinone + NADH + H+ => Ubiquinol + NAD+. Ubiquinone + NADH + H+ + 4 H+ <=> Ubiquinol + NAD+ + 4 H+ (R11945, EC 7.1.1.2). Catalysed by NADH-quinone oxidoreductase subunit A: nuoA (MPSYJ_47560); NADH-quinone oxidoreductase subunit B: nuoB (MPSYJ_47570); NADH-quinone oxidoreductase subunit C: nuoC (MPSYJ_47580); NADH-quinone oxidoreductase subunit D: nuoD (MPSYJ_47590); NADH-quinone oxidoreductase subunit E: MPSYJ_47600; NADH-quinone oxidoreductase subunit F: nuoF (MPSYJ_47610); NADH-quinone oxidoreductase subunit G: nuoG (MPSYJ_47620); NADH-quinone oxidoreductase subunit H: nuoH (MPSYJ_47630); NADH-quinone oxidoreductase subunit I: nuoI (MPSYJ_47640); NADH-quinone oxidoreductase subunit J: MPSYJ_47650; NADH-quinone oxidoreductase subunit K: nuoK (MPSYJ_47660); NADH-quinone oxidoreductase subunit L: nuoL (MPSYJ_47670); NADH-quinone oxidoreductase subunit M: nuoM (MPSYJ_47680); NADH-quinone oxidoreductase subunit N: nuoN (MPSYJ_47690).
* D-Ribose 5-phosphate <=> 5-Phospho-alpha-D-ribose 1-diphosphate. ATP + D-Ribose 5-phosphate <=> AMP + 5-Phospho-alpha-D-ribose 1-diphosphate (R01049, EC 2.7.6.1). Catalysed by ribose-phosphate pyrophosphokinase: prs (MPSYJ_20630).
* D-Ribose 5-phosphate + D-Glyceraldehyde 3-phosphate + L-Glutamine <=> Pyridoxal phosphate. D-Ribose 5-phosphate + D-Glyceraldehyde 3-phosphate + L-Glutamine <=> Pyridoxal phosphate + L-Glutamate + 3 H2O + Orthophosphate (R10089, EC 4.3.3.6). Catalysed by pyridoxal 5'-phosphate synthase pdxS subunit: pdxS (MPSYJ_41330); pyridoxal 5'-phosphate synthase pdxT subunit: pdxT (MPSYJ_41310).
* 2-Oxoadipate <=> Glutaryl-CoA. 2-Oxoadipate + CoA + NAD+ <=> Glutaryl-CoA + CO2 + NADH + H+ (R01933, EC 1.2.1.-). Catalysed by dihydrolipoyl dehydrogenase: lpdA_1, lpdA_2.
* 3-Dehydroshikimate <=> 3,4-Dihydroxybenzoate. 3-Dehydroshikimate <=> 3,4-Dihydroxybenzoate + H2O (R01627, EC 4.2.1.118). Catalysed by 3-dehydroshikimate dehydratase: MPSYJ_49090.
* Malonyl-[acyl-carrier protein] + Hexadecanoyl-[acp] <=> 3-Oxostearoyl-[acp]. Hexadecanoyl-[acp] + Malonyl-[acyl-carrier protein] <=> 3-Oxostearoyl-[acp] + Acyl-carrier protein + CO2 (R07762, EC 2.3.1.179, 2.3.1.-). Catalysed by 3-oxoacyl-[acyl-carrier-protein] synthase II: fabF; fatty acid synthase, bacteria type: MPSYJ_26890.
* 3-Oxostearoyl-[acp] <=> (3R)-3-Hydroxyoctadecanoyl-[acyl-carrier protein]. 3-Oxostearoyl-[acp] + NADPH + H+ <=> (3R)-3-Hydroxyoctadecanoyl-[acyl-carrier protein] + NADP+ (R07763, EC 1.1.1.100, 2.3.1.-). Catalysed by 3-oxoacyl-[acyl-carrier protein] reductase: fabG_1, MPSYJ_13650, MPSYJ_16010, MPSYJ_18910, MPSYJ_25970, MPSYJ_33780, fabG_4; fatty acid synthase, bacteria type: MPSYJ_26890.
* (3R)-3-Hydroxyoctadecanoyl-[acyl-carrier protein] <=> (2E)-Octadecenoyl-[acp]. (3R)-3-Hydroxyoctadecanoyl-[acyl-carrier protein] <=> (2E)-Octadecenoyl-[acp] + H2O (R07764, EC 2.3.1.-). Catalysed by fatty acid synthase, bacteria type: MPSYJ_26890.
* (2E)-Octadecenoyl-[acp] <=> Octadecanoyl-[acyl-carrier protein]. (2E)-Octadecenoyl-[acp] + NADH + H+ <=> Octadecanoyl-[acyl-carrier protein] + NAD+ (R07765, EC 2.3.1.-). Catalysed by fatty acid synthase, bacteria type: MPSYJ_26890.
* Retinol <=> Retinal. Retinol + NAD+ <=> Retinal + NADH + H+ (R02124, EC 1.1.1.1). Catalysed by alcohol dehydrogenase: MPSYJ_04330; S-(hydroxymethyl)glutathione dehydrogenase / alcohol dehydrogenase: MPSYJ_16970; alcohol dehydrogenase, propanol-preferring: MPSYJ_08200, MPSYJ_37330, MPSYJ_52680, adhA (MPSYJ_53050).
* CoA <=> Acyl-carrier protein. CoA + Apo-[acyl-carrier protein] <=> Adenosine 3',5'-bisphosphate + Acyl-carrier protein (R01625, EC 2.7.8.7). Catalysed by holo-[acyl-carrier protein] synthase: acpS (MPSYJ_26900); enterobactin synthetase component D / holo-[acyl-carrier protein] synthase: MPSYJ_43500.
* Pantetheine 4'-phosphate <=> Dephospho-CoA. Dephospho-CoA + H2O <=> Pantetheine 4'-phosphate + AMP (R03036, EC 3.6.1.9). Catalysed by nucleoside triphosphate diphosphatase: mazG (MPSYJ_20700).
* Hexadecanoyl-[acp] <=> Hexadecenoyl-[acyl-carrier protein]. Hexadecanoyl-[acp] + 2 Reduced ferredoxin + Oxygen + 2 H+ <=> Hexadecenoyl-[acyl-carrier protein] + 2 Oxidized ferredoxin + 2 H2O (R08161, EC 1.14.19.2). Catalysed by acyl-[acyl-carrier protein] desaturase: MPSYJ_17820; acyl-[acyl-carrier protein] desaturase: MPSYJ_21990.
* Hexadecanoyl-[acp] <=> Palmitoyl-CoA. Hexadecanoyl-[acp] + CoA <=> Palmitoyl-CoA + Acyl-carrier protein (R10700, EC 2.3.1.-). Catalysed by fatty acid synthase, bacteria type: MPSYJ_26890.
* Acetoacetyl-CoA <=> Acetoacetate. Succinyl-CoA + Acetoacetate <=> Succinate + Acetoacetyl-CoA (R00410, EC 2.8.3.5). Catalysed by 3-oxoacid CoA-transferase subunit A: MPSYJ_49150; 3-oxoacid CoA-transferase subunit B: MPSYJ_49140.
* Acetoacetyl-CoA <=> Acetoacetate. ATP + Acetoacetate + CoA <=> AMP + Diphosphate + Acetoacetyl-CoA (R01357, EC 6.2.1.16). Catalysed by acetoacetyl-CoA synthetase: MPSYJ_15850.
* Acetoacetyl-CoA <=> (S)-3-Hydroxybutanoyl-CoA. (S)-3-Hydroxybutanoyl-CoA + NADP+ <=> Acetoacetyl-CoA + NADPH + H+ (R01976, EC 1.1.1.157). Catalysed by 3-hydroxybutyryl-CoA dehydrogenase: fadB2.
* (S)-3-Hydroxybutanoyl-CoA <=> (R)-3-Hydroxybutanoyl-CoA (R03276, EC 5.1.2.3). Catalysed by 3-hydroxyacyl-CoA dehydrogenase / enoyl-CoA hydratase / 3-hydroxybutyryl-CoA epimerase: MPSYJ_18030.
* 3-Oxopropanoate <=> beta-Alanine. beta-Alanine + 2-Oxoglutarate <=> 3-Oxopropanoate + L-Glutamate (R00908, EC 2.6.1.19, 2.6.1.55). Catalysed by 4-aminobutyrate aminotransferase: MPSYJ_34560; 4-aminobutyrate aminotransferase / (S)-3-amino-2-methylpropionate transaminase / 5-aminovalerate transaminase: gabT_1, gabT_2; taurine---2-oxoglutarate transaminase: MPSYJ_11030, MPSYJ_46610.
* Propanoyl-CoA <=> Propanoyl phosphate. Propanoyl-CoA + Orthophosphate <=> Propanoyl phosphate + CoA (R00921, EC 2.3.1.8). Catalysed by phosphate acetyltransferase: pta.
* Propanoyl-CoA <=> 2-Methylacetoacetyl-CoA. Propanoyl-CoA + Acetyl-CoA <=> CoA + 2-Methylacetoacetyl-CoA (R00927, EC 2.3.1.16). Catalysed by acetyl-CoA acyltransferase: ltp1_1, ltp1_2, MPSYJ_22580, MPSYJ_26160, MPSYJ_40670, MPSYJ_46380.
* Propanoyl-CoA <=> Enzyme N6-(S-propyldihydrolipoyl)lysine. Propanoyl-CoA + Enzyme N6-(dihydrolipoyl)lysine <=> CoA + Enzyme N6-(S-propyldihydrolipoyl)lysine (R10998, EC 2.3.1.168). Catalysed by 2-oxoisovalerate dehydrogenase E2 component (dihydrolipoyl transacylase): MPSYJ_27260.
* 2,5-Dichloro-4-oxohex-2-enedioate <=> 2,5-Dichloro-carboxymethylenebut-2-en-4-olide. 2,5-Dichloro-carboxymethylenebut-2-en-4-olide + H2O <=> 2,5-Dichloro-4-oxohex-2-enedioate (R06835, EC 3.1.1.45). Catalysed by carboxymethylenebutenolidase: MPSYJ_35470, MPSYJ_43090.
* L-Glutamate <=> L-Glutamine. L-Glutamine + H2O <=> L-Glutamate + Ammonia (R00256, EC 3.5.1.2, 6.3.5.5). Catalysed by carbamoyl-phosphate synthase large subunit: carB; carbamoyl-phosphate synthase small subunit: carA; phosphoribosylformylglycinamidine synthase subunit PurQ / glutaminase: purQ.
* L-Glutamate <=> D-Glutamate (R00260, EC 5.1.1.3). Catalysed by glutamate racemase: murI (MPSYJ_25320).
* 2-Oxoglutarate <=> L-Glutamate. 2 L-Glutamate + NADP+ <=> L-Glutamine + 2-Oxoglutarate + NADPH + H+ (R00114, EC 1.4.1.13). Catalysed by glutamate synthase (NADPH) large chain: MPSYJ_11860, MPSYJ_38700; glutamate synthase (NADPH) small chain: gltD, MPSYJ_38690.
* L-Glutamate <=> (S)-1-Pyrroline-5-carboxylate. (S)-1-Pyrroline-5-carboxylate + NAD+ + 2 H2O <=> L-Glutamate + NADH + H+ (R00707, EC 1.2.1.88). Catalysed by 1-pyrroline-5-carboxylate dehydrogenase: pruA.
* 2-Oxoglutarate <=> L-Glutamate. L-Glutamate + NAD+ + H2O <=> 2-Oxoglutarate + Ammonia + NADH + H+ (R00243, EC 1.4.1.2). Catalysed by glutamate dehydrogenase: gdh_2 (MPSYJ_27530).
* L-erythro-4-Hydroxyglutamate <=> L-1-Pyrroline-3-hydroxy-5-carboxylate. L-1-Pyrroline-3-hydroxy-5-carboxylate + NAD+ + 2 H2O <=> L-erythro-4-Hydroxyglutamate + NADH + H+ (R04444, EC 1.2.1.88). Catalysed by 1-pyrroline-5-carboxylate dehydrogenase: pruA.
* L-erythro-4-Hydroxyglutamate <=> L-1-Pyrroline-3-hydroxy-5-carboxylate. L-1-Pyrroline-3-hydroxy-5-carboxylate + NADP+ + 2 H2O <=> L-erythro-4-Hydroxyglutamate + NADPH + H+ (R04445, EC 1.2.1.88). Catalysed by 1-pyrroline-5-carboxylate dehydrogenase: pruA.
* L-erythro-4-Hydroxyglutamate <=> L-4-Hydroxyglutamate semialdehyde. L-erythro-4-Hydroxyglutamate + NADH + H+ <=> L-4-Hydroxyglutamate semialdehyde + NAD+ + H2O (R05051, EC 1.2.1.88). Catalysed by 1-pyrroline-5-carboxylate dehydrogenase: pruA.
* Glyoxylate <=> Glycolate. Glycolate + Acceptor <=> Glyoxylate + Reduced acceptor (R00476, EC 1.1.99.14). Catalysed by glycolate dehydrogenase FAD-linked subunit: MPSYJ_24040.
* Hydroxypyruvate <=> 2-Hydroxy-3-oxopropanoate (R01394, EC 5.3.1.22). Catalysed by hydroxypyruvate isomerase: MPSYJ_28080.
* Glycine <=> L-Threonine. L-Threonine <=> Glycine + Acetaldehyde (R00751, EC 4.1.2.48). Catalysed by threonine aldolase: ltaE (MPSYJ_54980).
* Ammonia <=> Carbamoyl phosphate. ATP + Ammonia + HCO3- <=> ADP + Carbamoyl phosphate + H2O (R00150, EC 2.7.2.2). Catalysed by carbamate kinase: arcC (MPSYJ_48190).
* L-Aspartate <=> D-Aspartate (R00491, EC 5.1.1.13). Catalysed by aspartate racemase: MPSYJ_55290.
* (S)-Lactate <=> Acetate. (S)-Lactate + Oxygen <=> Acetate + CO2 + H2O (R00319, EC 1.13.12.4). Catalysed by lactate 2-monooxygenase: MPSYJ_44590.
* Acetate <=> Acetyl adenylate. ATP + Acetate <=> Diphosphate + Acetyl adenylate (R00316, EC 6.2.1.1). Catalysed by acetyl-CoA synthetase: MPSYJ_14880, MPSYJ_18580, acsA.
* Acetyl adenylate <=> Acetyl-CoA. Acetyl adenylate + CoA <=> AMP + Acetyl-CoA (R00236, EC 6.2.1.1). Catalysed by acetyl-CoA synthetase: MPSYJ_14880, MPSYJ_18580, acsA.
* Acetaldehyde <=> Acetate. Acetaldehyde + NAD+ + H2O <=> Acetate + NADH + H+ (R00710, EC 1.2.1.3). Catalysed by aldehyde dehydrogenase (NAD+): MPSYJ_06460, MPSYJ_07710, MPSYJ_17040, MPSYJ_19090, MPSYJ_26520, MPSYJ_33960.
* Acetaldehyde <=> Acetate. Acetaldehyde + NADP+ + H2O <=> Acetate + NADPH + H+ (R00711, EC 1.2.1.-). Catalysed by aldehyde dehydrogenase: MPSYJ_52690.
* Acetyl phosphate <=> Acetate. Acetyl phosphate + H2O <=> Acetate + Orthophosphate (R00317, EC 3.6.1.7). Catalysed by acylphosphatase: acyP (MPSYJ_44960).
* Pyruvate <=> (S)-Lactate. (S)-Lactate + NAD+ <=> Pyruvate + NADH + H+ (R00703, EC 1.1.1.27). Catalysed by L-lactate dehydrogenase: ldh (MPSYJ_05320).
* Pyruvate <=> L-Cysteine. L-Cysteine + H2O <=> Hydrogen sulfide + Pyruvate + Ammonia (R00782, EC 4.4.1.1). Catalysed by cystathionine gamma-lyase: MPSYJ_45220.
* L-Cystine <=> Thiocysteine. L-Cystine + H2O <=> Pyruvate + Ammonia + Thiocysteine (R02408, EC 4.4.1.1). Catalysed by cystathionine gamma-lyase: MPSYJ_45220.
* D-Alanine <=> D-Alanyl-D-alanine. ATP + 2 D-Alanine <=> ADP + Orthophosphate + D-Alanyl-D-alanine (R01150, EC 6.3.2.4). Catalysed by D-alanine-D-alanine ligase: MPSYJ_07160, ddl (MPSYJ_45210).
* Pyruvate <=> Mercaptopyruvate. Mercaptopyruvate + Thioredoxin <=> Hydrogen sulfide + Pyruvate + Thioredoxin disulfide (R03105, EC 2.8.1.2). Catalysed by thiosulfate/3-mercaptopyruvate sulfurtransferase: MPSYJ_17590, sseA (MPSYJ_50330), MPSYJ_54930.
* Pyruvate <=> Acetate. Pyruvate + Ubiquinone + H2O <=> Acetate + Ubiquinol + CO2 (R03145, EC 1.2.5.1). Catalysed by pyruvate dehydrogenase (quinone): MPSYJ_09970, MPSYJ_46270.
* L-Cysteine + [Enzyme]-cysteine <=> [Enzyme]-S-sulfanylcysteine. [Enzyme]-cysteine + L-Cysteine <=> [Enzyme]-S-sulfanylcysteine + L-Alanine (R07460, EC 2.8.1.7). Catalysed by cysteine desulfurase: MPSYJ_45570.
* 3-Sulfino-L-alanine <=> Hypotaurine. 3-Sulfino-L-alanine <=> Hypotaurine + CO2 (R02466, EC 4.1.1.15). Catalysed by glutamate decarboxylase: gadB.
* Taurine <=> L-Cysteate. L-Cysteate <=> Taurine + CO2 (R01682, EC 4.1.1.15). Catalysed by glutamate decarboxylase: gadB.
* Taurine <=> Sulfoacetaldehyde. Taurine + 2-Oxoglutarate <=> Sulfoacetaldehyde + L-Glutamate (R01684, EC 2.6.1.55). Catalysed by taurine---2-oxoglutarate transaminase: MPSYJ_11030, MPSYJ_46610.
* Phosphoenolpyruvate <=> Pyruvate. Nucleoside triphosphate + Pyruvate <=> NDP + Phosphoenolpyruvate (R02320, EC 2.7.1.40). Catalysed by pyruvate kinase: pyk, MPSYJ_48100.
* Phosphoenolpyruvate <=> Enolpyruvoyl-2-diphospho-5'-guanosine. Phosphoenolpyruvate + GTP <=> Enolpyruvoyl-2-diphospho-5'-guanosine + Diphosphate (R12646, EC 2.7.7.105). Catalysed by 2-phospho-L-lactate/phosphoenolpyruvate guanylyltransferase: cofC.
* Enolpyruvoyl-2-diphospho-5'-guanosine <=> Dehydro coenzyme F420-0. Enolpyruvoyl-2-diphospho-5'-guanosine + 7,8-Didemethyl-8-hydroxy-5-deazariboflavin <=> GMP + Dehydro coenzyme F420-0 (R12648, EC 2.7.8.28). Catalysed by LPPG:FO 2-phospho-L-lactate transferase: cofD.
* Dehydro coenzyme F420-0 <=> Coenzyme F420-0. Coenzyme F420-0 + FMN <=> Dehydro coenzyme F420-0 + Reduced FMN (R12720, EC 1.3.8.17). Catalysed by dehydro coenzyme F420 reductase / coenzyme F420-0:L-glutamate ligase / coenzyme F420-1:gamma-L-glutamate ligase: fbiB.
* Oxaloacetate <=> L-Aspartate. L-Aspartate + H2O + Oxygen <=> Oxaloacetate + Ammonia + Hydrogen peroxide (R00357, EC 1.4.3.16). Catalysed by L-aspartate oxidase: nadB.
* Glycine <=> N,N-Dimethylglycine. 2 S-Adenosyl-L-methionine + Glycine <=> 2 S-Adenosyl-L-homocysteine + N,N-Dimethylglycine (R10060, EC 2.1.1.156). Catalysed by glycine/sarcosine/dimethylglycine N-methyltransferase: MPSYJ_29420.
* 2-Oxoglutarate <=> Succinyl-CoA. 2-Oxoglutarate + CoA + NAD+ <=> Succinyl-CoA + CO2 + NADH + H+ (R08549, EC 1.2.1.105). Catalysed by dihydrolipoyl dehydrogenase: lpdA_1, lpdA_2; multifunctional 2-oxoglutarate metabolism enzyme: kgd.
* D-Glutamate <=> D-Glutamine. D-Glutamine + H2O <=> D-Glutamate + Ammonia (R01579, EC 3.5.1.2). Catalysed by phosphoribosylformylglycinamidine synthase subunit PurQ / glutaminase: purQ.
* (3S)-Citramalyl-CoA <=> (S)-2-Methylmalate. Succinyl-CoA + (S)-2-Methylmalate <=> Succinate + (3S)-Citramalyl-CoA (R03154, EC 2.8.3.22). Catalysed by itaconate CoA-transferase: MPSYJ_26150.
* Lanosterol <=> 4,4-Dimethyl-5alpha-cholesta-8,14,24-trien-3beta-ol. Lanosterol + 6 Reduced ferredoxin + 6 H+ + 3 Oxygen <=> 4,4-Dimethyl-5alpha-cholesta-8,14,24-trien-3beta-ol + Formate + 6 Oxidized ferredoxin + 4 H2O (R12323, EC 1.14.15.36). Catalysed by sterol 14alpha-demethylase: MPSYJ_17000.
* 2-Hydroxy-2,4-pentadienoate <=> 2-Hydroxy-6-oxonona-2,4-diene-1,9-dioate. 2-Hydroxy-2,4-pentadienoate + Succinate <=> 2-Hydroxy-6-oxonona-2,4-diene-1,9-dioate + H2O (R02603, EC 3.7.1.14). Catalysed by 2-hydroxy-6-oxonona-2,4-dienedioate hydrolase: MPSYJ_25740, MPSYJ_26380.
* 2-Methylpropanoyl-CoA <=> 2-Methylprop-2-enoyl-CoA. 2-Methylpropanoyl-CoA + Acceptor <=> 2-Methylprop-2-enoyl-CoA + Reduced acceptor (R02661, EC 1.3.8.5, 1.3.8.7). Catalysed by acyl-CoA dehydrogenase: acd, MPSYJ_07640, MPSYJ_11570, MPSYJ_20040, MPSYJ_26140, MPSYJ_26170, MPSYJ_26220, MPSYJ_28840, MPSYJ_41290, MPSYJ_47350, MPSYJ_47490; short-chain 2-methylacyl-CoA dehydrogenase: MPSYJ_27210.
* 2-Methylprop-2-enoyl-CoA <=> (S)-3-Hydroxyisobutyryl-CoA. 2-Methylprop-2-enoyl-CoA + H2O <=> (S)-3-Hydroxyisobutyryl-CoA (R04224, EC 4.2.1.17). Catalysed by enoyl-CoA hydratase: MPSYJ_21720, MPSYJ_27270, echA12, echA17; 3-hydroxyacyl-CoA dehydrogenase / enoyl-CoA hydratase / 3-hydroxybutyryl-CoA epimerase: MPSYJ_18030.
* (S)-3-Hydroxyisobutyrate <=> (S)-Methylmalonate semialdehyde. (S)-3-Hydroxyisobutyrate + NAD+ <=> (S)-Methylmalonate semialdehyde + NADH + H+ (R05066, EC 1.1.1.31). Catalysed by 3-hydroxyisobutyrate dehydrogenase: mmsB (MPSYJ_53330).
* (S)-Methylmalonate semialdehyde <=> Propanoyl-CoA. (S)-Methylmalonate semialdehyde + CoA + NAD+ <=> Propanoyl-CoA + CO2 + NADH + H+ (R00935, EC 1.2.1.27). Catalysed by malonate-semialdehyde dehydrogenase (acetylating) / methylmalonate-semialdehyde dehydrogenase: MPSYJ_28000, mmsA_1, mmsA_2.
* (S)-Methylmalonate semialdehyde <=> Methylmalonate. (S)-Methylmalonate semialdehyde + NAD+ + H2O <=> Methylmalonate + NADH + H+ (R03869, EC 1.2.1.3). Catalysed by aldehyde dehydrogenase (NAD+): MPSYJ_06460, MPSYJ_07710, MPSYJ_17040, MPSYJ_19090, MPSYJ_26520, MPSYJ_33960.
* (S)-Methylmalonate semialdehyde <=> L-3-Aminoisobutanoate. L-3-Aminoisobutanoate + 2-Oxoglutarate <=> (S)-Methylmalonate semialdehyde + L-Glutamate (R04188, EC 2.6.1.22). Catalysed by 4-aminobutyrate aminotransferase / (S)-3-amino-2-methylpropionate transaminase / 5-aminovalerate transaminase: gabT_1, gabT_2.
* 2-Methylpropanoyl-CoA <=> [Dihydrolipoyllysine-residue (2-methylpropanoyl)transferase] S-(2-methylpropanoyl)dihydrolipoyllysine. 2-Methylpropanoyl-CoA + Enzyme N6-(dihydrolipoyl)lysine <=> CoA + [Dihydrolipoyllysine-residue (2-methylpropanoyl)transferase] S-(2-methylpropanoyl)dihydrolipoyllysine (R02662, EC 2.3.1.168). Catalysed by 2-oxoisovalerate dehydrogenase E2 component (dihydrolipoyl transacylase): MPSYJ_27260.
* D-Phenylalanine <=> Phenylpyruvate. D-Phenylalanine + H2O + Quinone <=> Phenylpyruvate + Ammonia + Hydroquinone (R01374, EC 1.4.5.1). Catalysed by D-amino-acid dehydrogenase: MPSYJ_20660.
* 2-Phenylacetamide <=> Phenylacetic acid. 2-Phenylacetamide + H2O <=> Phenylacetic acid + Ammonia (R02540, EC 3.5.1.4). Catalysed by amidase: MPSYJ_10290, MPSYJ_29440, MPSYJ_35100, MPSYJ_44530.
* L-Phenylalanine <=> 2-Phenylacetamide. L-Phenylalanine + Oxygen <=> 2-Phenylacetamide + CO2 (R00698, EC 1.11.1.21). Catalysed by catalase-peroxidase: katG2 (MPSYJ_37270).
* Mandelonitrile <=> Prunasin. Prunasin + H2O <=> Mandelonitrile + D-Glucose (R02558, EC 3.2.1.21). Catalysed by beta-glucosidase: MPSYJ_05980.
* Prunasin <=> Amygdalin. Prunasin + D-Glucose <=> Amygdalin + H2O (R02985, EC 3.2.1.21). Catalysed by beta-glucosidase: MPSYJ_05980.
